Biosynthesis of cofactors - Paracoccus seriniphilus (part 2 of 2)
KEGG pathway psew01240
Organism: Paracoccus seriniphilus (Prokaryotes > Bacteria > Alphaproteobacteria > Paracoccus)
Projected from a reference pathway through KEGG orthologs, so not all of it need apply to this organism.

Pimeloyl-ACP biosynthesis, BioC-BioH pathway, malonyl-ACP => pimeloyl-ACP (module M00572, partly present)
(6) Glutaryl-[acp] methyl ester => 3-Ketopimeloyl-[acp] methyl ester. Glutaryl-[acp] methyl ester + Malonyl-[acyl-carrier protein] <=> 3-Ketopimeloyl-[acp] methyl ester + CO2 + Acyl-carrier protein (R10119, EC 2.3.1.179, 2.3.1.41). Catalysed by 3-oxoacyl-[acyl-carrier-protein] synthase I: fabB; 3-oxoacyl-[acyl-carrier-protein] synthase II: fabF.
(7) 3-Ketopimeloyl-[acp] methyl ester => 3-Hydroxypimeloyl-[acp] methyl ester. 3-Ketopimeloyl-[acp] methyl ester + NADPH + H+ <=> 3-Hydroxypimeloyl-[acp] methyl ester + NADP+ (R10120, EC 1.1.1.100). Catalysed by 3-oxoacyl-[acyl-carrier protein] reductase: fabG, JHW44_13445, JHW44_18700.
(8) 3-Hydroxypimeloyl-[acp] methyl ester => Enoylpimeloyl-[acp] methyl ester. 3-Hydroxypimeloyl-[acp] methyl ester <=> Enoylpimeloyl-[acp] methyl ester + H2O (R10121, EC 4.2.1.59). Catalysed by 3-hydroxyacyl-[acyl-carrier-protein] dehydratase: fabZ.
(9) Enoylpimeloyl-[acp] methyl ester => Pimeloyl-[acyl-carrier protein] methyl ester. Enoylpimeloyl-[acp] methyl ester + NADPH + H+ <=> Pimeloyl-[acyl-carrier protein] methyl ester + NADP+ (R10122, EC 1.3.1.10). Catalysed by enoyl-[acyl-carrier protein] reductase I: JHW44_05235, fabI.
(10) Pimeloyl-[acyl-carrier protein] methyl ester => Pimeloyl-[acyl-carrier protein]. Reaction R09725. No gene is listed for this step.

Tetrahydrofolate biosynthesis, mediated by ribA and trpF, GTP => THF (module M00840, partly present)
(1) GTP => 2,5-Diamino-6-(5-phospho-D-ribosylamino)pyrimidin-4(3H)-one. Reaction R00425 (ribA, ribB), as in step 1 of module M00125.
(2) 2,5-Diamino-6-(5-phospho-D-ribosylamino)pyrimidin-4(3H)-one => Dihydroneopterin phosphate. Reaction R11072. No gene is listed for this step.
(3) Dihydroneopterin phosphate => 7,8-Dihydroneopterin. Reaction R04621. No gene is listed for this step.
(4) 7,8-Dihydroneopterin => 6-(Hydroxymethyl)-7,8-dihydropterin. 7,8-Dihydroneopterin <=> Glycolaldehyde + 6-(Hydroxymethyl)-7,8-dihydropterin (R03504, EC 4.1.2.25). Catalysed by 7,8-dihydroneopterin aldolase/epimerase/oxygenase: JHW44_08135.
(5) 6-(Hydroxymethyl)-7,8-dihydropterin => 6-Hydroxymethyl-7,8-dihydropterin diphosphate. ATP + 6-(Hydroxymethyl)-7,8-dihydropterin <=> AMP + 6-Hydroxymethyl-7,8-dihydropterin diphosphate (R03503, EC 2.7.6.3). Catalysed by 2-amino-4-hydroxy-6-hydroxymethyldihydropteridine diphosphokinase: folK (JHW44_11630).
(6) From the product of step 4: 6-(Hydroxymethyl)-7,8-dihydropterin => Dihydropteroate. 6-(Hydroxymethyl)-7,8-dihydropterin + 4-Aminobenzoate <=> Dihydropteroate + H2O (R03066, EC 2.5.1.15). Catalysed by dihydropteroate synthase: folP (JHW44_08140).
(7) From the product of step 5: 6-Hydroxymethyl-7,8-dihydropterin diphosphate => Dihydropteroate. 6-Hydroxymethyl-7,8-dihydropterin diphosphate + 4-Aminobenzoate <=> Diphosphate + Dihydropteroate (R03067, EC 2.5.1.15). Catalysed by dihydropteroate synthase: folP.
(8) Dihydropteroate => Dihydrofolate. ATP + Dihydropteroate + L-Glutamate <=> ADP + Orthophosphate + Dihydrofolate (R02237, EC 6.3.2.12, 6.3.2.17). Catalysed by dihydrofolate synthase / folylpolyglutamate synthase: JHW44_12500.
(9) Dihydrofolate <=> Tetrahydrofolate. Tetrahydrofolate + NAD+ <=> Dihydrofolate + NADH + H+ (R00936, EC 1.5.1.3). Catalysed by dihydrofolate reductase: JHW44_01860. Alternatively: Tetrahydrofolate + NADP+ <=> Dihydrofolate + NADPH + H+ (R00939, EC 1.5.1.3). Catalysed by dihydrofolate reductase: JHW44_01860.

De novo pyrimidine biosynthesis, glutamine (+ PRPP) => UMP (module M00051, partly present)
(1) L-Glutamine => Carbamoyl phosphate. 2 ATP + L-Glutamine + HCO3- + H2O <=> 2 ADP + Orthophosphate + L-Glutamate + Carbamoyl phosphate (R00575, EC 6.3.5.5). Catalysed by carbamoyl-phosphate synthase large subunit: carB (JHW44_01475); carbamoyl-phosphate synthase small subunit: carA (JHW44_04460).
(2) Carbamoyl phosphate => N-Carbamoyl-L-aspartate. Carbamoyl phosphate + L-Aspartate <=> Orthophosphate + N-Carbamoyl-L-aspartate (R01397, EC 2.1.3.2). Catalysed by aspartate carbamoyltransferase catalytic subunit: JHW44_12340.
(3) N-Carbamoyl-L-aspartate => (S)-Dihydroorotate. (S)-Dihydroorotate + H2O <=> N-Carbamoyl-L-aspartate (R01993, EC 3.5.2.3). Catalysed by dihydroorotase: pyrC (JHW44_10805), pyrC (JHW44_12345).
(4) (S)-Dihydroorotate => Orotate. (S)-Dihydroorotate + Quinone <=> Orotate + Hydroquinone (R01868, EC 1.3.5.2). Catalysed by dihydroorotate dehydrogenase: JHW44_04920.
(5) Orotate + 5-Phospho-alpha-D-ribose 1-diphosphate => Orotidine 5'-phosphate. Orotidine 5'-phosphate + Diphosphate <=> Orotate + 5-Phospho-alpha-D-ribose 1-diphosphate (R01870, EC 2.4.2.10). Catalysed by orotate phosphoribosyltransferase: JHW44_10810.
(6) Orotidine 5'-phosphate => UMP. Orotidine 5'-phosphate <=> UMP + CO2 (R00965, EC 4.1.1.23). Catalysed by orotidine-5'-phosphate decarboxylase: pyrF (JHW44_01725).

Ubiquinone biosynthesis, prokaryotes, chorismate (+ polyprenyl-PP) => ubiquinol (module M00117, partly present)
(1) Chorismate <=> 4-Hydroxybenzoate. Reaction R01302. No gene is listed for this step.
(2) 4-Hydroxybenzoate + all-trans-Polyprenyl diphosphate => 4-Hydroxy-3-polyprenylbenzoate. all-trans-Polyprenyl diphosphate + 4-Hydroxybenzoate <=> 4-Hydroxy-3-polyprenylbenzoate + Diphosphate (R05000, EC 2.5.1.39). Catalysed by 4-hydroxybenzoate polyprenyltransferase: JHW44_02105.
(3) 4-Hydroxy-3-polyprenylbenzoate => 2-Polyprenylphenol. Reaction R04985. No gene is listed for this step.
(4) 2-Polyprenylphenol => 2-Polyprenyl-6-hydroxyphenol. Reaction R08768. No gene is listed for this step.
(5) 2-Polyprenyl-6-hydroxyphenol => 2-Polyprenyl-6-methoxyphenol. 2-Polyprenyl-6-hydroxyphenol + S-Adenosyl-L-methionine <=> 2-Polyprenyl-6-methoxyphenol + S-Adenosyl-L-homocysteine (R08769, EC 2.1.1.222). Catalysed by 2-polyprenyl-6-hydroxyphenyl methylase / 3-demethylubiquinone-9 3-methyltransferase: ubiG (JHW44_02585).
(6) 2-Polyprenyl-6-methoxyphenol => 2-Methoxy-6-all-trans-polyprenyl-1,4-benzoquinol. 2-Polyprenyl-6-methoxyphenol + Oxygen <=> 2-Methoxy-6-all-trans-polyprenyl-1,4-benzoquinol + H2O (R12658, EC 1.14.13.-). Catalysed by 2-octaprenyl-6-methoxyphenol hydroxylase: JHW44_01135, JHW44_12160.
(7) 2-Methoxy-6-all-trans-polyprenyl-1,4-benzoquinol => 5-Methoxy-2-methyl-3-(all-trans-polyprenyl)benzene-1,4-diol. S-Adenosyl-L-methionine + 2-Methoxy-6-all-trans-polyprenyl-1,4-benzoquinol <=> S-Adenosyl-L-homocysteine + 5-Methoxy-2-methyl-3-(all-trans-polyprenyl)benzene-1,4-diol (R09737, EC 2.1.1.201). Catalysed by demethylmenaquinone methyltransferase / 2-methoxy-6-polyprenyl-1,4-benzoquinol methylase: ubiE (JHW44_13600).
(8) 5-Methoxy-2-methyl-3-(all-trans-polyprenyl)benzene-1,4-diol => 3-Demethylubiquinol. Reaction R12067. No gene is listed for this step.
(9) 3-Demethylubiquinol => Ubiquinol. S-Adenosyl-L-methionine + 3-Demethylubiquinol <=> S-Adenosyl-L-homocysteine + Ubiquinol (R12657, EC 2.1.1.64). Catalysed by 2-polyprenyl-6-hydroxyphenyl methylase / 3-demethylubiquinone-9 3-methyltransferase: ubiG.

Pyridoxal phosphate biosynthesis, erythrose-4P => pyridoxal-P (module M00124, partly present)
(1) D-Erythrose 4-phosphate <=> 4-Phospho-D-erythronate. Reaction R01825. No gene is listed for this step.
(2) 4-Phospho-D-erythronate <=> 2-Oxo-3-hydroxy-4-phosphobutanoate. Reaction R04210. No gene is listed for this step.
(3) 2-Oxo-3-hydroxy-4-phosphobutanoate <=> O-Phospho-4-hydroxy-L-threonine. O-Phospho-4-hydroxy-L-threonine + 2-Oxoglutarate <=> 2-Oxo-3-hydroxy-4-phosphobutanoate + L-Glutamate (R05085, EC 2.6.1.52). Catalysed by phosphoserine aminotransferase: JHW44_01250.
(4) O-Phospho-4-hydroxy-L-threonine => 2-Amino-3-oxo-4-phosphonooxybutyrate. O-Phospho-4-hydroxy-L-threonine + NAD+ <=> 2-Amino-3-oxo-4-phosphonooxybutyrate + NADH + H+ (R05681, EC 1.1.1.262). Catalysed by 4-hydroxythreonine-4-phosphate dehydrogenase: pdxA (JHW44_12075).
(5) 2-Amino-3-oxo-4-phosphonooxybutyrate => 3-Amino-2-oxopropyl phosphate. 2-Amino-3-oxo-4-phosphonooxybutyrate <=> 3-Amino-2-oxopropyl phosphate + CO2 (R07406, EC 1.1.1.262). Catalysed by 4-hydroxythreonine-4-phosphate dehydrogenase: pdxA.
(6) 3-Amino-2-oxopropyl phosphate => Pyridoxine phosphate. 3-Amino-2-oxopropyl phosphate + 1-Deoxy-D-xylulose 5-phosphate <=> Pyridoxine phosphate + Orthophosphate + 2 H2O (R05838, EC 2.6.99.2). Catalysed by pyridoxine 5-phosphate synthase: JHW44_02310.
(7) Pyridoxine phosphate => Pyridoxal phosphate. Pyridoxine phosphate + Oxygen <=> Hydrogen peroxide + Pyridoxal phosphate (R00278, EC 1.4.3.5). Catalysed by pyridoxamine 5'-phosphate oxidase: pdxH (JHW44_05660).

NAD biosynthesis, tryptophan => quinolinate => NAD (module M00912, partly present)
(1) L-Tryptophan => L-Formylkynurenine. L-Tryptophan + Oxygen <=> L-Formylkynurenine (R00678, EC 1.13.11.11). Catalysed by tryptophan 2,3-dioxygenase: kynA (JHW44_12655).
(2) L-Formylkynurenine => L-Kynurenine. Reaction R01959. No gene is listed for this step.
(3) L-Kynurenine => 3-Hydroxy-L-kynurenine. Reaction R01960. No gene is listed for this step.
(4) 3-Hydroxy-L-kynurenine => 3-Hydroxyanthranilate. 3-Hydroxy-L-kynurenine + H2O <=> 3-Hydroxyanthranilate + L-Alanine (R02668, EC 3.7.1.3). Catalysed by kynureninase: kynU (JHW44_01685).
(5) 3-Hydroxyanthranilate => 2-Amino-3-carboxymuconate semialdehyde. Reaction R02665. No gene is listed for this step.
(6) 2-Amino-3-carboxymuconate semialdehyde => Quinolinate. Quinolinate + H2O <=> 2-Amino-3-carboxymuconate semialdehyde (R04293). Non-enzymatic.
(7) Quinolinate => Nicotinate D-ribonucleotide. Reaction R03348 (nadC), as in step 3 of module M00115.
(8) Nicotinate D-ribonucleotide => Deamino-NAD+. Reaction R03005 (JHW44_08330), as in step 4 of module M00115.
(9) Deamino-NAD+ => NAD+. Reaction R00189 (JHW44_02190), as in step 5 of module M00115.

Thiamine biosynthesis, prokaryotes, AIR (+ DXP/glycine) => TMP/TPP (module M00895, partly present)
(1) Sulfur-carrier protein => Adenylyl-[sulfur-carrier protein]. Reaction R07459. No gene is listed for this step.
(2) Adenylyl-[sulfur-carrier protein] => Thiocarboxy-[sulfur-carrier protein]. Reaction R07461. No gene is listed for this step.
(3) New starting compound: Glycine => Iminoglycine. Glycine + Oxygen <=> Iminoglycine + Hydrogen peroxide (R07463, EC 1.4.3.19). Catalysed by glycine oxidase: JHW44_10650, JHW44_12595.
(4) 1-Deoxy-D-xylulose 5-phosphate + Iminoglycine + Thiocarboxy-[sulfur-carrier protein] => 2-[(2R,5Z)-2-Carboxy-4-methylthiazol-5(2H)-ylidene]ethyl phosphate. 1-Deoxy-D-xylulose 5-phosphate + Iminoglycine + Thiocarboxy-[sulfur-carrier protein] <=> 2-[(2R,5Z)-2-Carboxy-4-methylthiazol-5(2H)-ylidene]ethyl phosphate + Sulfur-carrier protein + 2 H2O (R10247, EC 2.8.1.10). Catalysed by thiazole synthase: JHW44_10660.
(5) 2-[(2R,5Z)-2-Carboxy-4-methylthiazol-5(2H)-ylidene]ethyl phosphate => 2-(2-Carboxy-4-methylthiazol-5-yl)ethyl phosphate. Reaction R09977. No gene is listed for this step.
(6) New starting compound: Aminoimidazole ribotide => 4-Amino-2-methyl-5-(phosphooxymethyl)pyrimidine. Aminoimidazole ribotide + S-Adenosyl-L-methionine <=> 4-Amino-2-methyl-5-(phosphooxymethyl)pyrimidine + 5'-Deoxyadenosine + L-Methionine + Formate + CO (R03472, EC 4.1.99.17). Catalysed by phosphomethylpyrimidine synthase: thiC (JHW44_05710).
(7) 4-Amino-2-methyl-5-(phosphooxymethyl)pyrimidine => 4-Amino-5-hydroxymethyl-2-methylpyrimidine diphosphate. ATP + 4-Amino-2-methyl-5-(phosphooxymethyl)pyrimidine <=> ADP + 4-Amino-5-hydroxymethyl-2-methylpyrimidine diphosphate (R04509, EC 2.7.4.7). Catalysed by hydroxymethylpyrimidine/phosphomethylpyrimidine kinase: thiD (JHW44_10645).
(8) 4-Amino-5-hydroxymethyl-2-methylpyrimidine diphosphate + 2-(2-Carboxy-4-methylthiazol-5-yl)ethyl phosphate => Thiamin monophosphate. 4-Amino-5-hydroxymethyl-2-methylpyrimidine diphosphate + 2-(2-Carboxy-4-methylthiazol-5-yl)ethyl phosphate <=> Thiamin monophosphate + Diphosphate + CO2 (R10712, EC 2.5.1.3). Catalysed by thiamine-phosphate pyrophosphorylase: JHW44_06015, JHW44_10665.
(9) Thiamin monophosphate => Thiamin diphosphate. Reaction R00617. No gene is listed for this step.

Biotin biosynthesis, pimeloyl-ACP/CoA => biotin (module M00123, partly present)
(1) Pimeloyl-[acyl-carrier protein] => 8-Amino-7-oxononanoate. Pimeloyl-[acyl-carrier protein] + L-Alanine <=> 8-Amino-7-oxononanoate + Acyl-carrier protein + CO2 (R10124, EC 2.3.1.47). Catalysed by 8-amino-7-oxononanoate synthase: JHW44_01595.
(2) New starting compound: Pimeloyl-CoA => 8-Amino-7-oxononanoate. Pimeloyl-CoA + L-Alanine <=> 8-Amino-7-oxononanoate + CoA + CO2 (R03210, EC 2.3.1.47). Catalysed by 8-amino-7-oxononanoate synthase: JHW44_01595.
(3) 8-Amino-7-oxononanoate => 7,8-Diaminononanoate. S-Adenosyl-L-methionine + 8-Amino-7-oxononanoate <=> S-Adenosyl-4-methylthio-2-oxobutanoate + 7,8-Diaminononanoate (R03231, EC 2.6.1.62). Catalysed by adenosylmethionine---8-amino-7-oxononanoate aminotransferase: JHW44_01600.
(4) 7,8-Diaminononanoate => Dethiobiotin. Reaction R03182. No gene is listed for this step.
(5) Dethiobiotin => Biotin. Dethiobiotin + Sulfur donor + 2 S-Adenosyl-L-methionine + 2 e- + 2 H+ <=> Biotin + 2 L-Methionine + 2 5'-Deoxyadenosine (R01078, EC 2.8.1.6). Catalysed by biotin synthase: bioB (JHW44_01590).

Pantothenate biosynthesis, valine/L-aspartate => pantothenate (module M00119, partly present)
(1) L-Valine <=> 3-Methyl-2-oxobutanoic acid. L-Valine + 2-Oxoglutarate <=> 3-Methyl-2-oxobutanoic acid + L-Glutamate (R01214, EC 2.6.1.42). Catalysed by branched-chain amino acid aminotransferase: JHW44_12715, JHW44_18835.
(2) 3-Methyl-2-oxobutanoic acid => 2-Dehydropantoate. 5,10-Methylenetetrahydrofolate + 3-Methyl-2-oxobutanoic acid + H2O <=> Tetrahydrofolate + 2-Dehydropantoate (R01226, EC 2.1.2.11). Catalysed by 3-methyl-2-oxobutanoate hydroxymethyltransferase: panB (JHW44_05295).
(3) 2-Dehydropantoate => (R)-Pantoate. Reaction R02472. No gene is listed for this step.
(4) New starting compound: L-Aspartate => beta-Alanine. Reaction R00489. No gene is listed for this step.
(5) (R)-Pantoate + beta-Alanine => Pantothenate. ATP + (R)-Pantoate + beta-Alanine <=> AMP + Diphosphate + Pantothenate (R02473, EC 6.3.2.1). Catalysed by pantoate--beta-alanine ligase: JHW44_05300.

Further reactions
* Demethylmenaquinol => Menaquinol. Demethylmenaquinol + S-Adenosyl-L-methionine <=> Menaquinol + S-Adenosyl-L-homocysteine (R09736, EC 2.1.1.163). Catalysed by demethylmenaquinone methyltransferase / 2-methoxy-6-polyprenyl-1,4-benzoquinol methylase: ubiE.
* Coproporphyrin III => Fe-coproporphyrin III. Fe-coproporphyrin III + 2 H+ <=> Coproporphyrin III + Fe2+ (R11329, EC 4.99.1.9). Catalysed by protoporphyrin/coproporphyrin ferrochelatase: JHW44_02615.
* Glycine => 5-Aminolevulinate. Succinyl-CoA + Glycine <=> 5-Aminolevulinate + CoA + CO2 (R00830, EC 2.3.1.37). Catalysed by 5-aminolevulinate synthase: hemA (JHW44_10350).
* D-Glucose 1-phosphate => UDP-glucose. UTP + D-Glucose 1-phosphate <=> Diphosphate + UDP-glucose (R00289, EC 2.7.7.9). Catalysed by UTP--glucose-1-phosphate uridylyltransferase: JHW44_13290.
* L-Gulonate => L-Gulono-1,4-lactone. L-Gulono-1,4-lactone + H2O <=> L-Gulonate (R02933, EC 3.1.1.17). Catalysed by gluconolactonase: JHW44_18035.
* Thiamine => Thiamin diphosphate. ATP + Thiamine <=> AMP + Thiamin diphosphate (R00619, EC 2.7.6.2). Catalysed by thiamine pyrophosphokinase: JHW44_09160.
* 3-Aminopropanal => beta-Alanine. 3-Aminopropanal + NAD+ + H2O <=> beta-Alanine + NADH + H+ (R00904, EC 1.2.1.3). Catalysed by aldehyde dehydrogenase (NAD+): JHW44_01785, JHW44_07265, JHW44_13190, JHW44_14215, JHW44_14625, JHW44_15380, JHW44_18165, JHW44_19405.
* Chorismate => 4-Amino-4-deoxychorismate. Chorismate + L-Glutamine <=> 4-Amino-4-deoxychorismate + L-Glutamate (R01716, EC 2.6.1.85). Catalysed by para-aminobenzoate synthetase component I: JHW44_10095.
* 4-Amino-4-deoxychorismate => 4-Aminobenzoate. 4-Amino-4-deoxychorismate <=> 4-Aminobenzoate + Pyruvate (R05553, EC 4.1.3.38). Catalysed by 4-amino-4-deoxychorismate lyase: JHW44_10090.
* Phylloquinone => Phylloquinol. Phylloquinone + NADH + H+ <=> Phylloquinol + NAD+ (R03816, EC 1.6.5.2). Catalysed by NAD(P)H dehydrogenase (quinone): wrbA (JHW44_06435).
* Heme => Heme O. Heme + H2O + trans,trans-Farnesyl diphosphate <=> Heme O + Diphosphate (R07411, EC 2.5.1.141). Catalysed by heme o synthase: JHW44_03725.
* Heme O => Heme A. Heme O + H2O + 2 Acceptor <=> Heme A + 2 Reduced acceptor (R07412, EC 1.17.99.9). Catalysed by heme a synthase: JHW44_06025.
* GTP => 7,8-Dihydroneopterin 3'-triphosphate. GTP + H2O <=> 7,8-Dihydroneopterin 3'-triphosphate + Formate (R00424, EC 3.5.4.16). Catalysed by GTP cyclohydrolase IB: JHW44_03475.
* 7,8-Dihydroneopterin 3'-triphosphate => 6-Pyruvoyltetrahydropterin. 7,8-Dihydroneopterin 3'-triphosphate <=> 6-Pyruvoyltetrahydropterin + Triphosphate (R04286, EC 4.2.3.12). Catalysed by 6-pyruvoyltetrahydropterin/6-carboxytetrahydropterin synthase: queD (JHW44_16000).
* 4-Methyl-5-(2-phosphooxyethyl)thiazole + 4-Amino-5-hydroxymethyl-2-methylpyrimidine diphosphate => Thiamin monophosphate. 4-Amino-5-hydroxymethyl-2-methylpyrimidine diphosphate + 4-Methyl-5-(2-phosphooxyethyl)thiazole <=> Diphosphate + Thiamin monophosphate (R03223, EC 2.5.1.3). Catalysed by thiamine-phosphate pyrophosphorylase: JHW44_06015, JHW44_10665.
* Menaquinone => Menaquinol. Menaquinone + H+ + NADH <=> Menaquinol + NAD+ (R02964, EC 1.6.5.2). Catalysed by NAD(P)H dehydrogenase (quinone): wrbA.
* NAD+ => NADP+. ATP + NAD+ <=> ADP + NADP+ (R00104, EC 2.7.1.23). Catalysed by NAD+ kinase: JHW44_09540.
* Dihydrofolate <=> Folate. Dihydrofolate + NAD+ <=> Folate + NADH + H+ (R02235, EC 1.5.1.3). Catalysed by dihydrofolate reductase: JHW44_01860.
* Folate => Tetrahydrofolate. Tetrahydrofolate + 2 NAD+ <=> Folate + 2 NADH + 2 H+ (R00937, EC 1.5.1.3). Catalysed by dihydrofolate reductase: JHW44_01860.
* Tetrahydrofolate <=> THF-L-glutamate. ATP + Tetrahydrofolate + L-Glutamate <=> ADP + Orthophosphate + THF-L-glutamate (R00942, EC 6.3.2.17). Catalysed by dihydrofolate synthase / folylpolyglutamate synthase: JHW44_12500.
* Folate => Tetrahydrofolate. Tetrahydrofolate + 2 NADP+ <=> Folate + 2 NADPH + 2 H+ (R00940, EC 1.5.1.3). Catalysed by dihydrofolate reductase: JHW44_01860.
* Dihydrofolate <=> Folate. Dihydrofolate + NADP+ <=> Folate + NADPH + H+ (R02236, EC 1.5.1.3). Catalysed by dihydrofolate reductase: JHW44_01860.
* 4-Amino-5-hydroxymethyl-2-methylpyrimidine => 4-Amino-2-methyl-5-(phosphooxymethyl)pyrimidine. ATP + 4-Amino-5-hydroxymethyl-2-methylpyrimidine <=> ADP + 4-Amino-2-methyl-5-(phosphooxymethyl)pyrimidine (R03471, EC 2.7.1.49). Catalysed by hydroxymethylpyrimidine/phosphomethylpyrimidine kinase: thiD.
* Enzyme N6-(dihydrolipoyl)lysine <=> Enzyme N6-(lipoyl)lysine. Enzyme N6-(dihydrolipoyl)lysine + NAD+ <=> Enzyme N6-(lipoyl)lysine + NADH + H+ (R07618, EC 1.8.1.4). Catalysed by dihydrolipoyl dehydrogenase: lpdA (JHW44_06150), lpdA (JHW44_08090), lpdA (JHW44_14660).
* Pyridoxal <=> Pyridoxal phosphate. ATP + Pyridoxal <=> ADP + Pyridoxal phosphate (R00174, EC 2.7.1.35). Catalysed by pyridoxine kinase: pdxY (JHW44_06555).
* L-Methionine => S-Adenosyl-L-methionine. Orthophosphate + Diphosphate + S-Adenosyl-L-methionine <=> ATP + L-Methionine + H2O (R00177, EC 2.5.1.6). Catalysed by S-adenosylmethionine synthetase: JHW44_07485.
* Nicotinamide => Nicotinate. Nicotinamide + H2O <=> Nicotinate + Ammonia (R01268, EC 3.5.1.19). Catalysed by nicotinamidase/pyrazinamidase: pncA (JHW44_13220).
* Nicotinate => Nicotinate D-ribonucleotide. Nicotinate D-ribonucleotide + Diphosphate + ADP + Orthophosphate <=> Nicotinate + 5-Phospho-alpha-D-ribose 1-diphosphate + ATP + H2O + H+ (R01724, EC 6.3.4.21). Catalysed by nicotinate phosphoribosyltransferase: pncB (JHW44_13225).
* Cob(I)alamin => Cobamide coenzyme. ATP + Cob(I)alamin <=> Triphosphate + Cobamide coenzyme (R01492, EC 2.5.1.17). Catalysed by cob(I)alamin adenosyltransferase: JHW44_03055; cob(I)alamin adenosyltransferase: cobO.
* Pyridoxine <=> Pyridoxine phosphate. ATP + Pyridoxine <=> ADP + Pyridoxine phosphate (R01909, EC 2.7.1.35). Catalysed by pyridoxine kinase: pdxY.
* 3-(4-Hydroxyphenyl)pyruvate => Homogentisate. 3-(4-Hydroxyphenyl)pyruvate + Oxygen <=> Homogentisate + CO2 (R02521, EC 1.13.11.27). Catalysed by 4-hydroxyphenylpyruvate dioxygenase: hppD (JHW44_10440).
* 5,6,7,8-Tetrahydromethanopterin => Tetrahydrosarcinapterin. ATP + 5,6,7,8-Tetrahydromethanopterin + L-Glutamate <=> ADP + Orthophosphate + Tetrahydrosarcinapterin (R09594, EC 6.3.2.33). Catalysed by tetrahydromethanopterin:alpha-L-glutamate ligase: JHW44_10545.
* L-Cysteine => [Enzyme]-S-sulfanylcysteine. [Enzyme]-cysteine + L-Cysteine <=> [Enzyme]-S-sulfanylcysteine + L-Alanine (R07460, EC 2.8.1.7). Catalysed by cysteine desulfurase: JHW44_10735.
* Reduced FMN => Dimethylbenzimidazole. Reduced FMN + Oxygen <=> Dimethylbenzimidazole + D-Erythrose 4-phosphate + H2O (R09083, EC 1.13.11.79). Catalysed by 5,6-dimethylbenzimidazole synthase: bluB (JHW44_15990).
* 7,8-Dihydrobiopterin => Tetrahydrobiopterin. Tetrahydrobiopterin + NADP+ <=> 7,8-Dihydrobiopterin + NADPH + H+ (R11765, EC 1.5.1.3). Catalysed by dihydrofolate reductase: JHW44_01860.
* THF-polyglutamate <=> THF-polyglutamate. ATP + THF-polyglutamate(n) + L-Glutamate <=> ADP + Orthophosphate + THF-polyglutamate(n+1) (R04241, EC 6.3.2.17). Catalysed by dihydrofolate synthase / folylpolyglutamate synthase: JHW44_12500.

Modules complete in this genome
* Adenine ribonucleotide biosynthesis, IMP => ADP,ATP (M00049)
* Pyrimidine ribonucleotide biosynthesis, UMP => UDP/UTP,CDP/CTP (M00052)
* C1-unit interconversion, prokaryotes (M00140)
* NAD biosynthesis, aspartate => quinolinate => NAD (M00115)
* Glutathione biosynthesis, glutamate => glutathione (M00118)
* Coenzyme A biosynthesis, pantothenate => CoA (M00120)
* Cobalamin biosynthesis, cobyrinate a,c-diamide => cobalamin (M00122)
* Lipoic acid biosynthesis, plants and bacteria, octanoyl-ACP => dihydrolipoyl-E2/H (M00881)
* Molybdenum cofactor biosynthesis, GTP => molybdenum cofactor (M00880)
* Cobalamin biosynthesis, aerobic, uroporphyrinogen III => precorrin 2 => cobyrinate a,c-diamide (M00925)
